glucosinolate biosynthesis from tetrahomomethionine in an organism or community that the file does not name
Subsystem of agita_genomic (mishakula-group/Dechloromonas_agitata_GSM), a genome-scale metabolic model of an organism or community that the file does not name. It holds 5 reactions and 3 genes.

1. L-Cysteine hydrogen-sulfide-lyase (deaminating; pyruvate-forming) (CYSDS), EC 4.4.1.13, 4.4.1.6, 4.4.1.8
   H2O-c0 + L-Cysteine-c0 => H+-c0 + Pyruvate-c0 + NH3-c0 + H2S-c0  (cytosol)
   Genes: NZ_KI912532_1_3148521_3149789 or NZ_KI912532_1_89963_88911
   KEGG R00782; MetaNetX MNXR96994

2. L-Cystine L-Cysteine-lyase (deaminating) (CTINBL), EC 4.4.1.13, 4.4.1.6, 4.4.1.8
   H2O-c0 + L-Cystine-c0 <=> Pyruvate-c0 + NH3-c0 + Thiocysteine-c0  (cytosol)
   Genes: NZ_KI912532_1_3148521_3149789 or NZ_KI912532_1_89963_88911
   KEGG R02408; MetaNetX MNXR96943

3. Cystathionine L-homocysteine-lyase (deaminating) (rxn00950_c0), EC 4.4.1.13, 4.4.1.6, 4.4.1.8
   H2O-c0 + Cystathionine => Pyruvate-c0 + NH3-c0 + Homocysteine-c0  (cytosol)
   Genes: NZ_KI912532_1_3148515_3149783 or NZ_KI912532_1_89963_88911

4. Selenocystathionine L-homocysteine-lyase (deaminating) (SELCYSTL), EC 4.4.1.13, 4.4.1.6, 4.4.1.8
   H2O-c0 + Selenocystathionine-c0 => Pyruvate-c0 + NH3-c0 + Selenohomocysteine-c0  (cytosol)
   Genes: NZ_KI912532_1_3148515_3149783 or NZ_KI912532_1_89963_88911
   KEGG R04941; MetaNetX MNXR104316

5. L-cystathionine L-homocysteine-lyase (deaminating; pyruvate-forming) (rxn15166_c0), EC 4.4.1.13, 4.4.1.6, 4.4.1.8
   H2O-c0 + L-Cystathionine-c0 => Pyruvate-c0 + NH3-c0 + Homocysteine-c0  (cytosol)
   Genes: NZ_KI912532_1_3148515_3149783 or NZ_KI912532_1_89963_88911